2-Oxocarboxylic acid metabolism - Wolbachia endosymbiont of Delia radicum
KEGG pathway wej01210
Organism: Wolbachia endosymbiont of Delia radicum (Prokaryotes > Bacteria > Alphaproteobacteria > Wolbachia)
The steps and any description are KEGG's general ones. This genome's genes are matched to them by orthology.
Class: Pathway map

Citrate cycle, first carbon oxidation, oxaloacetate => 2-oxoglutarate (module M00010, complete in this genome):
(1) Oxaloacetate + Acetyl-CoA => Citrate. Citrate + CoA <=> Acetyl-CoA + H2O + Oxaloacetate (R00351, EC 2.3.3.1). Catalysed by citrate synthase: L2227_04940.
(2) Citrate => Isocitrate. Citrate <=> cis-Aconitate + H2O (R01325, EC 4.2.1.3). Catalysed by aconitate hydratase A / 2-methylisocitrate dehydratase: acnA (L2227_06080). Then: Isocitrate <=> cis-Aconitate + H2O (R01900, EC 4.2.1.3). Catalysed by aconitate hydratase A / 2-methylisocitrate dehydratase: acnA. Alternatively: Citrate <=> Isocitrate (R01324, EC 4.2.1.3). Catalysed by aconitate hydratase A / 2-methylisocitrate dehydratase: acnA.
(3) Isocitrate => 2-Oxoglutarate. Isocitrate + NADP+ <=> Oxalosuccinate + NADPH + H+ (R01899, EC 1.1.1.42). Catalysed by isocitrate dehydrogenase: icd (L2227_07380). Then: Oxalosuccinate <=> 2-Oxoglutarate + CO2 (R00268, EC 1.1.1.42). Catalysed by isocitrate dehydrogenase: icd. Alternatively: Isocitrate + NADP+ <=> 2-Oxoglutarate + CO2 + NADPH + H+ (R00267, EC 1.1.1.42). Catalysed by isocitrate dehydrogenase: icd.

Further reactions:
N-Acetyl-L-glutamate => N-Acetyl-L-glutamate 5-phosphate. ATP + N-Acetyl-L-glutamate <=> ADP + N-Acetyl-L-glutamate 5-phosphate (R02649, EC 2.7.2.8). Catalysed by acetylglutamate kinase: argB (L2227_07285).
N-Acetyl-L-glutamate 5-semialdehyde => N-Acetylornithine. N-Acetylornithine + 2-Oxoglutarate <=> N-Acetyl-L-glutamate 5-semialdehyde + L-Glutamate (R02283, EC 2.6.1.11). Catalysed by acetylornithine/N-succinyldiaminopimelate aminotransferase: L2227_03155, L2227_04355.
L-Aspartate => 4-Phospho-L-aspartate. ATP + L-Aspartate <=> ADP + 4-Phospho-L-aspartate (R00480, EC 2.7.2.4). Catalysed by aspartate kinase: L2227_05720.
4-Phospho-L-aspartate => L-Aspartate 4-semialdehyde. L-Aspartate 4-semialdehyde + Orthophosphate + NADP+ <=> 4-Phospho-L-aspartate + NADPH + H+ (R02291, EC 1.2.1.11). Catalysed by aspartate-semialdehyde dehydrogenase: L2227_06465.
Links 2-Oxoglutarate + L-Phenylalanine and L-Glutamate + Phenylpyruvate. L-Phenylalanine + 2-Oxoglutarate <=> Phenylpyruvate + L-Glutamate (R00694, EC 2.6.1.1). Catalysed by aspartate aminotransferase: L2227_05385.
Links 2-Oxoglutarate + L-Tyrosine and L-Glutamate + 3-(4-Hydroxyphenyl)pyruvate. L-Tyrosine + 2-Oxoglutarate <=> 3-(4-Hydroxyphenyl)pyruvate + L-Glutamate (R00734, EC 2.6.1.1). Catalysed by aspartate aminotransferase: L2227_05385.
2-Oxoglutarate => Succinyl-CoA. 2-Oxoglutarate + CoA + NAD+ <=> Succinyl-CoA + CO2 + NADH + H+ (R08549, EC 1.2.1.105). Catalysed by 2-oxoglutarate dehydrogenase E1 component: L2227_04235; dihydrolipoyl dehydrogenase: lpdA (L2227_01175), lpdA (L2227_07560); 2-oxoglutarate dehydrogenase E2 component (dihydrolipoamide succinyltransferase): odhB (L2227_03065).
2-Oxoadipate => Glutaryl-CoA. 2-Oxoadipate + CoA + NAD+ <=> Glutaryl-CoA + CO2 + NADH + H+ (R01933, EC 1.2.1.-). Catalysed by dihydrolipoyl dehydrogenase: lpdA; 2-oxoglutarate dehydrogenase E2 component (dihydrolipoamide succinyltransferase): odhB.
Pyruvate => Acetyl-CoA. Pyruvate + CoA + NAD+ <=> Acetyl-CoA + CO2 + NADH + H+ (R00209, EC 1.2.1.104). Catalysed by pyruvate dehydrogenase E1 component subunit alpha: pdhA (L2227_00860); pyruvate dehydrogenase E1 component subunit beta: L2227_01670; dihydrolipoyl dehydrogenase: lpdA; pyruvate dehydrogenase E2 component (dihydrolipoyllysine-residue acetyltransferase): L2227_06330.
3-Methyl-2-oxobutanoic acid => 2-Methylpropanoyl-CoA. 3-Methyl-2-oxobutanoic acid + CoA + NAD+ <=> 2-Methylpropanoyl-CoA + CO2 + NADH + H+ (R01210, EC 1.2.1.25). Catalysed by dihydrolipoyl dehydrogenase: lpdA.
(S)-3-Methyl-2-oxopentanoic acid => (S)-2-Methylbutanoyl-CoA. (S)-3-Methyl-2-oxopentanoic acid + CoA + NAD+ <=> (S)-2-Methylbutanoyl-CoA + CO2 + NADH + H+ (R03171, EC 1.2.1.25). Catalysed by dihydrolipoyl dehydrogenase: lpdA.
Oxaloacetate <=> L-Aspartate. L-Aspartate + 2-Oxoglutarate <=> Oxaloacetate + L-Glutamate (R00355, EC 2.6.1.1). Catalysed by aspartate aminotransferase: L2227_05385.
4-Methyl-2-oxopentanoate => 3-Methylbutanoyl-CoA. 4-Methyl-2-oxopentanoate + CoA + NAD+ <=> 3-Methylbutanoyl-CoA + CO2 + NADH + H+ (R01651, EC 1.2.1.25). Catalysed by dihydrolipoyl dehydrogenase: lpdA.

Modules complete in this genome:
Citrate cycle, first carbon oxidation, oxaloacetate => 2-oxoglutarate (M00010)
Citrate cycle, second carbon oxidation, 2-oxoglutarate => oxaloacetate (M00011)
Pyruvate oxidation, pyruvate => acetyl-CoA (M00307)
